One subsystem of Andres (Talon-Jost/SynCom), a genome-scale metabolic model of an organism or community that the file does not name: 6 reactions and 6 genes.

1. (R)-3-Hydroxytetradecanoly-[acyl-carrier-protein]:UDP-N-acetyl-glucosamine 3-O-(3-hydroxytetradecanoyl)transferase, EC 2.3.1.129
   UDP-N-acetylglucosamine + HMA → UDP-3-O-(beta-hydroxymyristoyl)-N-acetylglucosamine + ACP  (cytosol)
   Genes: gnl_DSMZ_unitig_0_quiver_consensus_1338174_1338947

2. UDP-3-O-[(3R)-3-hydroxymyristoyl]-N-acetylglucosamine amidohydrolase, EC 3.5.1.108
   H2O + UDP-3-O-(beta-hydroxymyristoyl)-N-acetylglucosamine ⇌ Acetate + UDP-3-O-(beta-hydroxymyristoyl)-D-glucosamine  (cytosol)
   Genes: gnl_DSMZ_unitig_0_quiver_consensus_5823687_5822779

3. (3R)-3-hydroxymyristoyl-[acyl-carrier protein]:UDP-3-O-[(3R)-3-hydroxymyristoyl]-alpha-D-glucosamine N-acetyltransferase, EC 2.3.1.191
   UDP-3-O-(beta-hydroxymyristoyl)-D-glucosamine + HMA → H+ + UDP-2,3-bis(3-hydroxytetradecanoyl)glucosamine + ACP  (cytosol)
   Genes: gnl_DSMZ_unitig_0_quiver_consensus_1336572_1337624

4. UDP-2,3-bis[(3R)-3-hydroxymyristoyl]-alpha-D-glucosamine 2,3-bis[(3R)-3-hydroxymyristoyl]-beta-D-glucosaminyl 1-phosphate phosphohydrolase, EC 3.6.1.54
   H2O + UDP-2,3-bis(3-hydroxytetradecanoyl)glucosamine → 2 H+ + UMP + Lipid X  (cytosol)
   Genes: gnl_DSMZ_unitig_0_quiver_consensus_4543994_4544743

5. UDP-2,3-bis(3-hydroxytetradecanoyl)glucosamine:2,3-bis-(3-hydroxytetradecanoyl)-alpha-D-glucosaminyl-1-phosphate 2,3-bis(3-hydroxytetradecanoyl)-glucosaminyltransferase, EC 2.4.1.182
   UDP-2,3-bis(3-hydroxytetradecanoyl)glucosamine + Lipid X ⇌ UDP + Lipid A disaccharide  (cytosol)
   Genes: gnl_DSMZ_unitig_0_quiver_consensus_1338953_1340080

6. ATP:2,3,2',3'-tetrakis(3-hydroxytetradecanoyl)-D-glucosaminyl-beta-D-1,6-glucosaminyl-alpha-phosphate 4-O'-phosphotransferase, EC 2.7.1.130
   ATP + Lipid A disaccharide → H+ + ADP + Lipid IV(A)  (cytosol)
   Genes: gnl_DSMZ_unitig_0_quiver_consensus_1949090_1950067

Subsystem: lipid IVA biosynthesis (Vibrio cholerae serogroup O1 El Tor)